ROS detoxification in Homo sapiens
Subsystem of blankName (saracardoso/Metabolic_Models), a genome-scale metabolic model of Homo sapiens. It holds 10 reactions and 4 genes.

- 2 H+ + 2 O2- => H2O2 + O2 in the cytosol. MAR03960 (EC 1.15.1.1), encoded by SOD3 or SOD2 or SOD1. PMID 17603022, 6240978, 7876265.
- 2 H2O2 => 2 H2O + O2 in the cytosol. MAR03980 (EC 1.11.1.6), encoded by CAT. PMID 12054464, 1657986.
- 2 H2O2 => 2 H2O + O2 in the mitochondria. MAR03982 (EC 1.11.1.6), encoded by CAT. PMID 12054464, 1657986.
- bilirubin + bilirubin-bisglucuronoside => 2 bilirubin-monoglucuronoside in the endoplasmic reticulum. MAR04767 (EC 2.4.1.95), no gene assigned.
- hydroxide => hydroxyl radical in the cytosol. MAR06608, no gene assigned. Closed in the default model.
- 2 H+ + 2 O2- => H2O2 + O2 in the extracellular. MAR08409 (EC 1.15.1.1), encoded by SOD3.
- 2 H+ + 2 O2- => H2O2 + O2 in the mitochondria. MAR08410 (EC 1.15.1.1), encoded by SOD2.
- 2 H+ + 2 O2- => H2O2 + O2 in the nucleus. MAR08413 (EC 1.15.1.1), encoded by SOD1.
- 2 H+ + 2 O2- => H2O2 + O2 in the peroxisome. MAR08415 (EC 1.15.1.1), encoded by SOD1.
- 2 H2O2 => 2 H2O + O2 in the endoplasmic reticulum. Catalase, no gene assigned.